Fructose and mannose metabolism - Calothrix sp. PCC 6303
KEGG pathway calt00051
Organism: Calothrix sp. PCC 6303 (Prokaryotes > Bacteria > Cyanobacteriota > Calothrix)
The steps and any description are KEGG's general ones. This genome's genes are matched to them by orthology.
Class: Metabolism > Carbohydrate metabolism

[GDP-Man biosynthesis, Fru-6P => GDP-Man (module M01000, complete in this genome)]
(1) D-Fructose 6-phosphate <=> D-Mannose 6-phosphate. D-Mannose 6-phosphate <=> D-Fructose 6-phosphate (R00772, EC 5.3.1.8). Catalysed by mannose-6-phosphate isomerase: Cal6303_1507.
(2) D-Mannose 6-phosphate <=> D-Mannose 1-phosphate (R01818, EC 5.4.2.8). Catalysed by mannose-1-phosphate guanylyltransferase / phosphomannomutase: Cal6303_5228.
(3) D-Mannose 1-phosphate => GDP-mannose. GTP + D-Mannose 1-phosphate <=> Diphosphate + GDP-mannose (R00885, EC 2.7.7.13). Catalysed by mannose-1-phosphate guanylyltransferase: Cal6303_3507; mannose-1-phosphate guanylyltransferase: Cal6303_2955; mannose-1-phosphate guanylyltransferase / phosphomannomutase: Cal6303_5228.

[GDP-L-Fuc biosynthesis, GDP-Man => GDP-L-Fuc (module M01016, complete in this genome)]
(1) GDP-mannose => GDP-4-dehydro-6-deoxy-D-mannose. GDP-mannose <=> GDP-4-dehydro-6-deoxy-D-mannose + H2O (R00888, EC 4.2.1.47). Catalysed by GDPmannose 4,6-dehydratase: Cal6303_3297, Cal6303_1998.
(2) GDP-4-dehydro-6-deoxy-D-mannose => GDP-L-fucose. GDP-L-fucose + NADP+ <=> GDP-4-dehydro-6-deoxy-D-mannose + NADPH + H+ (R05692, EC 1.1.1.271). Catalysed by GDP-L-fucose synthase: Cal6303_3296.

[Further reactions]
  D-Fructose => D-Fructose 6-phosphate. ATP + D-Fructose <=> ADP + D-Fructose 6-phosphate (R00760, EC 2.7.1.4). Catalysed by fructokinase: Cal6303_4842.
  D-Fructose 1,6-bisphosphate => D-Fructose 6-phosphate. D-Fructose 1,6-bisphosphate + H2O <=> D-Fructose 6-phosphate + Orthophosphate (R00762, EC 3.1.3.11). Catalysed by fructose-1,6-bisphosphatase I: Cal6303_1744; fructose-1,6-bisphosphatase II / sedoheptulose-1,7-bisphosphatase: Cal6303_3597.
  D-Fructose 1,6-bisphosphate <=> D-Glyceraldehyde 3-phosphate. D-Fructose 1,6-bisphosphate <=> Glycerone phosphate + D-Glyceraldehyde 3-phosphate (R01068, EC 4.1.2.13). Catalysed by fructose-bisphosphate aldolase, class II: Cal6303_3461.
  D-Glyceraldehyde 3-phosphate <=> Glycerone phosphate (R01015, EC 5.3.1.1). Catalysed by triosephosphate isomerase (TIM): Cal6303_3680.
  D-Fructose 1-phosphate <=> Glycerone phosphate + D-Glyceraldehyde (R02568, EC 4.1.2.13). Catalysed by fructose-bisphosphate aldolase, class II: Cal6303_3461.
  1,4-beta-D-Mannan => D-Mannose. 1,4-beta-D-Mannan + (n-1) H2O <=> n D-Mannose (R01332, EC 3.2.1.78). Catalysed by mannan endo-1,4-beta-mannosidase: Cal6303_2860, Cal6303_2231.
  D-Sorbitol <=> D-Fructose. D-Sorbitol + NAD+ <=> D-Fructose + NADH + H+ (R00875, EC 1.1.1.14). Catalysed by L-iditol 2-dehydrogenase: Cal6303_3319, Cal6303_2086.

[Modules complete in this genome]
  GDP-L-Fuc biosynthesis, GDP-Man => GDP-L-Fuc (M01016)
  GDP-Man biosynthesis, Fru-6P => GDP-Man (M01000)
